1196178.3 (emmamglass/PATHGENN): genome-scale metabolic model of Listeria monocytogenes serotype 1/2a str. 98-2035
File 1196178.3.sbml in the GitHub repository emmamglass/PATHGENN.

The model has 1135 reactions, 1201 metabolites and 1102 genes. Metabolites by compartment: cytosol 1163, extracellular 38.
The model file names no subsystems; reactions are grouped by the subsystem or pathway that their identifiers have in BiGG, VMH, KEGG or MetaCyc, so a group may be only a fragment of its pathway.

Subsystems (reactions, genes):
- Reactions with no subsystem: 94, 150
- Purine metabolism: 74, 90
- Pyrimidine metabolism: 64, 55
- Porphyrin and chlorophyll metabolism: 48, 52
- Exchange and demand reactions: 43, 0
- Fatty acid biosynthesis: 39, 18
- Transport: 34, 0
- Glycolysis / Gluconeogenesis: 31, 68
- Arginine and proline metabolism: 28, 39
- Cysteine and methionine metabolism: 27, 34
- Glycine, serine and threonine metabolism: 23, 33
- Ubiquinone and other terpenoid-quinone biosynthesis: 21, 22
- Metabolism of xenobiotics by cytochrome P450: 21, 4
- Alanine, aspartate and glutamate metabolism: 20, 29
- Phenylalanine, tyrosine and tryptophan biosynthesis: 19, 29
- Pentose phosphate pathway: 19, 48
- Fructose and mannose metabolism: 17, 66
- Nicotinate and nicotinamide metabolism: 17, 23
- Valine, leucine and isoleucine biosynthesis: 17, 11
- Glycerophospholipid metabolism: 16, 20
- Starch and sucrose metabolism: 16, 32
- Terpenoid backbone biosynthesis: 15, 20
- One carbon pool by folate: 15, 14
- Pantothenate and CoA biosynthesis: 14, 13
- Valine, leucine and isoleucine degradation: 14, 11
- Folate biosynthesis: 14, 11
- Pyruvate metabolism: 13, 26
- Amino sugar and nucleotide sugar metabolism: 13, 20
- Propanoate metabolism: 12, 26
- Lysine biosynthesis: 12, 19
- Vitamin B6 metabolism: 12, 10
- Histidine metabolism: 11, 13
- Inositol phosphate metabolism: 11, 15
- Phenylalanine metabolism: 11, 20
- Galactose metabolism: 10, 38
- Thiamine metabolism: 10, 12
- Fatty acid elongation: 9, 3
- Chlorocyclohexane and chlorobenzene degradation: 9, 6
- Selenocompound metabolism: 8, 25
- Citrate cycle (TCA cycle): 8, 8
- Glutathione metabolism: 8, 7
- Pentose and glucuronate interconversions: 8, 10
- Peptidoglycan biosynthesis: 8, 10
- Glycerolipid metabolism: 8, 18
- Glyoxylate and dicarboxylate metabolism: 7, 16
- Methane metabolism: 7, 11
- Streptomycin biosynthesis: 7, 20
- Benzoate degradation: 7, 11
- Limonene and pinene degradation: 6, 5
- Glucosinolate biosynthesis: 6, 1
- Drug metabolism - other enzymes: 5, 10
- Riboflavin metabolism: 5, 18
- beta-Alanine metabolism: 5, 7
- Aminobenzoate degradation: 5, 10
- Taurine and hypotaurine metabolism: 4, 9
- Butanoate metabolism: 4, 7
- Nitrogen metabolism: 4, 7
- D-Alanine metabolism: 4, 7
- Drug metabolism - cytochrome P450: 4, 3
- Xylene degradation: 4, 3
- Primary bile acid biosynthesis: 4, 2
- Fatty Acid Degradation: 3, 5
- Biotin metabolism: 3, 3
- Sulfur metabolism: 3, 6
- Tryptophan metabolism: 3, 7
- Butirosin and neomycin biosynthesis: 3, 5
- Styrene degradation: 3, 6
- Steroid hormone biosynthesis: 3, 2
- Toluene degradation: 3, 2
- Nitrotoluene degradation: 3, 1
- D-Glutamine and D-glutamate metabolism: 3, 3
- Monoterpenoid biosynthesis: 3, 1
- Caprolactam degradation: 2, 4
- Steroid biosynthesis: 2, 1
- molybdenum cofactor biosynthesis: 2, 7
- Lipoic acid metabolism: 2, 3
- Phenylpropanoid biosynthesis: 2, 6
- Chloroalkane and chloroalkene degradation: 2, 4
- Naphthalene degradation: 2, 3
- Tyrosine metabolism: 2, 4
- Aminoacyl-tRNA biosynthesis: 2, 3
- Cyanoamino acid metabolism: 2, 5
- Carbon fixation in photosynthetic organisms: 2, 9
- Ether lipid metabolism: 2, 2
- Biosynthesis of ansamycins: 2, 7
- Arachidonic acid metabolism: 2, 1
- Lysine degradation: 2, 2
- Fluorobenzoate degradation: 2, 2
- Lipopolysaccharide biosynthesis: 2, 2
- D-Arginine and D-ornithine metabolism: 2, 1
- Dioxin degradation: 2, 1
- Penicillin and cephalosporin biosynthesis: 1, 1
- pyruvate fermentation to acetate and lactate I: 1, 5
- enterobacterial common antigen biosynthesis: 1, 2
- Biosynthesis of unsaturated fatty acids: 1, 5
- glycerol degradation V: 1, 12
- cyanate degradation: 1, 3
- Retinol metabolism: 1, 2
- beta-alanine biosynthesis II: 1, 2
- Synthesis and degradation of ketone bodies: 1, 1
- trehalose degradation I (low osmolarity): 1, 2
- Isoflavonoid biosynthesis: 1, 1
- Carbon fixation pathways in prokaryotes: 1, 1
- Polyketide sugar unit biosynthesis: 1, 1
- Ascorbate and aldarate metabolism: 1, 11
- unsaturated, even numbered fatty acid beta-oxidation: 1, 1
- citrate lyase activation: 1, 1
- Sphingolipid metabolism: 1, 1
- superpathway of (Kdo)2-lipid A biosynthesis: 1, 1
- Biosynthesis of siderophore group nonribosomal peptides: 1, 1
- base-degraded thiamine salvage: 1, 1
- N-Glycan biosynthesis: 1, 1
- superpathway of seleno-compound metabolism: 1, 1
- superpathway of cytosolic glycolysis (plants), pyruvate dehydrogenase and TCA cycle: 1, 2
- Glycosphingolipid biosynthesis - ganglio series: 1, 1
- Steroid degradation: 1, 1
- Phosphonate and phosphinate metabolism: 1, 1
- DDT degradation: 1, 1
- rubber biosynthesis: 1, 0
- superpathway of fatty acid biosynthesis initiation (E. coli): 1, 0
- L-lysine biosynthesis I: 1, 0
- poly(ribitol phosphate) wall teichoic acid biosynthesis I (B. subtilis): 1, 0
- iron reduction and absorption: 1, 0
- L-proline biosynthesis II (from arginine): 1, 0
- mixed acid fermentation: 1, 0
- C4 photosynthetic carbon assimilation cycle, NAD-ME type: 1, 0

Biomass reaction Biomass Reaction: 0.4 Protein biosynthesis + 0.15 RNA transcription + 0.05 DNA replication + 0.05 Lipid + 0.2 Cell Wall polymer + 0.2 Cofactor Pool + 20 H2O + 20 ATP => Biomass + 20 ADP + 20 Phosphate